# Cardiolipin Biosynthesis CL(20:5(5Z,8Z,11Z,14Z,17Z)/18:1(9Z)/20:2(11Z,14Z)/16:1(9Z)) (SMP0241143)

Organism: Homo sapiens
Category: Metabolite Pathway / Metabolic

## Description
Cardiolipin (CL) is an important component of the inner mitochondrial membrane where it constitutes about 20% of the total lipid composition. It is essential for the optimal function of numerous enzymes that are involved in mitochondrial energy metabolism (Wikipedia). Cardiolipin biosynthesis occurs mainly in the mitochondria, but there also exists an alternative synthesis route for CDP-diacylglycerol that takes place in the endoplasmic reticulum. This second route may supplement this pathway. All membrane-localized enzymes are coloured dark green in the image. First, dihydroxyacetone phosphate (or glycerone phosphate) from glycolysis is used by the cytosolic enzyme glycerol-3-phosphate dehydrogenase [NAD(+)] to synthesize sn-glycerol 3-phosphate. Second, the mitochondrial outer membrane enzyme glycerol-3-phosphate acyltransferase esterifies an acyl-group to the sn-1 position of sn-glycerol 3-phosphate to form 1-acyl-sn-glycerol 3-phosphate (lysophosphatidic acid or LPA). Third, the enzyme 1-acyl-sn-glycerol-3-phosphate acyltransferase converts LPA into phosphatidic acid (PA or 1,2-diacyl-sn-glycerol 3-phosphate) by esterifying an acyl-group to the sn-2 position of the glycerol backbone. PA is then transferred to the inner mitochondrial membrane to continue cardiolipin synthesis. Fourth, magnesium-dependent phosphatidate cytidylyltransferase catalyzes the conversion of PA into CDP-diacylglycerol. Fifth, CDP-diacylglycerol--glycerol-3-phosphate 3-phosphatidyltransferase synthesizes phosphatidylglycerophosphate (PGP). Sixth, phosphatidylglycerophosphatase and protein-tyrosine phosphatase dephosphorylates PGP to form phosphatidylglycerol (PG). Last, cardiolipin synthase catalyzes the synthesis of cardiolipin by transferring a phosphatidyl group from a second CDP-diacylglycerol to PG. It requires a divalent metal cation cofactor.

## Reactions among these elements
1. Dihydroxyacetone phosphate + NADH => Glycerol 3-phosphate + NAD; catalyst: Glycerol-3-phosphate dehydrogenase [NAD(+)], cytoplasmic (GPD1)
2. Eicosapentaenoyl-CoA + Glycerol 3-phosphate => Coenzyme A + LysoPA(20:5(5Z,8Z,11Z,14Z,17Z)/0:0); catalyst: Glycerol-3-phosphate acyltransferase (GPAM)

## Proteins
Glycerol-3-phosphate dehydrogenase [NAD(+)], cytoplasmic (GPD1, P21695); 1-Acyl-sn-glycerol-3-phosphate acyltransferase epsilon (AGPAT5, Q9NUQ2); Phosphatidate cytidylyltransferase 2 (CDS2, O95674); CDP-diacylglycerol--glycerol-3-phosphate 3-phosphatidyltransferase, mitochondrial (PGS1, Q32NB8); Phosphatidylglycerophosphatase and protein-tyrosine phosphatase 1 (PTPMT1, Q8WUK0); Cardiolipin synthase (CRLS1, Q9UJA2); Glycerol-3-phosphate acyltransferase

## Genes in the diagram
GPAM

## Metabolites
Coenzyme A; Cytidine monophosphate; Cytidine triphosphate; Dihydroxyacetone phosphate; Eicosapentaenoyl-CoA; Glycerol 3-phosphate; Hydrogen Ion; LysoPA(20:5(5Z,8Z,11Z,14Z,17Z)/0:0); NAD; NADH; Oleoyl-CoA; PA(20:5(5Z,8Z,11Z,14Z,17Z)/18:1(9Z)); PG(16:0/16:0); Phosphate; Pyrophosphate; Water

## References
PMID 16678169, PMID 21173190, PMID 22409430, PMID 16460752, PMID 24549054, PMID 7772607, PMID 14702039, PMID 17974005